iJS747 (opencobra/m_model_collection): Fatty acid synthesis
Organism: Geobacter sulfurreducens PCA
9 reactions and 3 genes.
The model file names no subsystems; reactions are grouped by the subsystem or pathway that their identifiers have in BiGG, VMH, KEGG or MetaCyc, so a group may be only a fragment of its pathway.

1. fatty-acid--CoA ligase (hexadecanoate) (FACOAL160i)
   hdca + atp + coa → ppi + pmtcoa + amp  (cytoplasm)
   Genes: GSU1677 or GSU1103 or GSU0229

2. fatty-acid--CoA ligase (octadecanoate) (FACOAL180i)
   ocdca + atp + coa → ppi + strcoa + amp  (cytoplasm)
   Genes: GSU1677 or GSU1103 or GSU0229

3. b-ketoacyl synthetase (Iso-C14:0) (KAS1), EC 2.3.1.41
   14 h + 10 nadph + ibcoa + 5 malcoa → 4 h2o + fa1 + 10 nadp + 6 coa + 5 co2  (cytoplasm)

4. b-ketoacyl synthetase (n-C18:1) (KAS17)
   accoa + 8 malcoa + 15 nadph + 22 h → 7 h2o + 8 co2 + ocdcea + 15 nadp + 9 coa  (cytoplasm)

5. fatty-acid--CoA ligase (octadecenoate) (FACOAL181i)
   ocdcea + atp + coa → ppi + odecoa + amp  (cytoplasm)
   Genes: GSU1677 or GSU1103 or GSU0229

6. b-ketoacyl synthetase (Iso-C15:0) (KAS3), EC 2.3.1.41
   5 malcoa + 10 nadph + 14 h + ivcoa → 4 h2o + 5 co2 + 10 nadp + 6 coa + fa3  (cytoplasm)

7. b-ketoacyl synthetase (Anteiso-C15:0) (KAS4), EC 2.3.1.41
   5 malcoa + 2mbcoa + 14 h + 10 nadph → 4 h2o + 5 co2 + fa4 + 10 nadp + 6 coa  (cytoplasm)

8. b-ketoacyl synthetase (n-C16:1) (KAS7)
   accoa + 7 malcoa + 13 nadph + 19 h → 6 h2o + 7 co2 + 8 coa + 13 nadp + hdcea  (cytoplasm)

9. b-ketoacyl synthetase (Iso-C17:1) (KAS9), EC 2.3.1.41
   6 malcoa + 11 nadph + 16 h + ivcoa → 5 h2o + fa9 + 11 nadp + 7 coa + 6 co2  (cytoplasm)